Glutathione metabolism in Salmonella enterica subsp enterica serovar Newport str CVM 19593
Subsystem of AGORA2 Salmonella enterica subsp enterica serovar Newport str CVM 19593, a genome-scale metabolic model of Salmonella enterica subsp enterica serovar Newport str CVM 19593, version 2.01. It holds 13 reactions and 24 genes.

1. Alanyl Aminopeptidase (Cys-Gly) (AMPTASECG), EC 3.4.11.1, 3.4.11.2, 3.4.11.23, 3.4.13.-, 3.4.13.18
   L-cysteinylglycine + H2O => L-cysteine + Glycine  (cytosol)
   Genes: (WP_001018214.1 or SEEN593_RS37485) or SEEN593_RS26665 or SEEN593_RS24330 or SEEN593_RS36345 or SEEN593_RS29190 or (WP_000133541.1 or SEEN593_RS39840) or (SEEN593_RS29190 or SEEN593_RS26505)
   Rhea 28786; KEGG R00899; MetaNetX MNXR95828

2. Gamma-Glutamylcysteine Synthetase (GLUCYS), EC 6.3.2.2
   ATP + L-cysteine + L-glutamate => ADP + gamma-L-Glutamyl-L-cysteine + H+ + phosphate  (cytosol)
   Genes: WP_001196909.1 or SEEN593_RS43895 or WP_000611821.1
   Rhea 13288; KEGG R00894; MetaNetX MNXR100074

3. Glutathione Synthetase (GTHS), EC 6.3.2.3
   ATP + gamma-L-Glutamyl-L-cysteine + Glycine => ADP + Reduced glutathione + H+ + phosphate  (cytosol)
   Genes: WP_000593248.1 or SEEN593_RS42080
   Rhea 13560; KEGG R00497; MetaNetX MNXR100450

4. Glutathione: 15-HPETE oxidoreductase (GOR)
   15(S)-HPETE(1-) + 2 Reduced glutathione <=> Oxidized glutathione + H2O + (15S)-15-Hydroxy-5,8,11-cis-13-trans-eicosatetraenoate  (cytosol)
   Genes: SEEN593_RS38670 or WP_001181571.1

5. glutathione disulfide reductase (GTHRD), EC 1.8.1.7
   2 Reduced glutathione + NADP+ <=> Oxidized glutathione + H+ + NADPH  (cytosol)
   Genes: SEEN593_RS27555
   MetaNetX MNXR2826

6. Glutathione Peroxidase (GTHP), EC 1.11.1.9
   2 Reduced glutathione + Hydrogen peroxide => Oxidized glutathione + 2 H2O  (cytosol)
   Genes: (WP_001181571.1 or SEEN593_RS38670) or (WP_001181571.1 or SEEN593_RS38670)
   MetaNetX MNXR2828

7. Glutathione:poly(4-glutamyl-cysteinyl)glycine 4-glutamylcysteinyltransferase (PGCGGCT)
   (gamma-Glutamylcysteine)n-glycine + Reduced glutathione <=> [Glu(-Cys)]n+1-Gly + Glycine  (cytosol)
   Genes: WP_000805094.1

8. (5-L-Glutamyl)-L-Amino-Acid 5-Glutamyltransferase (Cyclizing) (r0568), EC 2.3.2.4
   gamma-L-Glutamyl-L-cysteine => 5-oxoprolinate + L-cysteine  (cytosol)
   Genes: WP_001219167.1
   KEGG R02743; MetaNetX MNXR105350

9. 5-Oxoproline Amidohydrolase (ATP-Hydrolysing) (Ir) (OPAHir), EC 3.5.2.9
   5-oxoprolinate + ATP + 2 H2O => ADP + L-glutamate + H+ + phosphate  (cytosol)
   Genes: WP_000105550.1 or SEEN593_RS42160
   MetaNetX MNXR33124

10. (5-Glutamyl)-peptide:amino-acid 5-glutamyltransferase (5GLUP5T1), EC 2.3.2.2
   L-3-Cyanoalanine + L-glutamate + H+ <=> gamma-Glutamyl-beta-cyanoalanine + H2O  (cytosol)
   Genes: SEEN593_RS27330
   MetaNetX MNXR74185

11. (5-Glutamyl)-peptide:amino-acid 5-glutamyltransferase (5GLUP5T2), EC 2.3.2.2
   L-3-Cyanoalanine + L-glutamate + 2 H+ => gamma-Glutamyl-3-aminopropiononitrile + CO2 + H2O  (cytosol)
   Genes: SEEN593_RS27330
   MetaNetX MNXR79647

12. Gamma-glutamyltransferase (GGTA), EC 2.3.2.2
   L-cysteinylglycine + L-glutamate => Reduced glutathione + H2O  (cytosol)
   Genes: SEEN593_RS27330
   MetaNetX MNXR31648

13. trypanothione:hydroperoxide oxidoreductase (TPTHOR)
   N1,N8-Bis(glutathionyl)spermidine + Hydroperoxide <=> H2O + ROH + Trypanothione disulfide  (cytosol)
   Genes: WP_000152297.1 or WP_001068686.1